Starch and sucrose metabolism - Listeria monocytogenes Lm60 (serotype 1/2a)
KEGG pathway lmom00500
Organism: Listeria monocytogenes Lm60 (serotype 1/2a) (Prokaryotes > Bacteria > Bacilli > Listeria)
The steps and any description are KEGG's general ones. This genome's genes are matched to them by orthology.
Class: Metabolism > Carbohydrate metabolism

## Reactions
  D-Glucose 1-phosphate => UDP-glucose. UTP + D-Glucose 1-phosphate <=> Diphosphate + UDP-glucose (R00289, EC 2.7.7.9). Catalysed by UTP--glucose-1-phosphate uridylyltransferase: IJ09_04895.
  D-Glucose 1-phosphate <=> D-Glucose 6-phosphate (R08639, EC 5.4.2.2). Catalysed by phosphoglucomutase: IJ09_12430.
  D-Glucose => D-Glucose 6-phosphate. ATP + D-Glucose <=> ADP + D-Glucose 6-phosphate (R00299, EC 2.7.1.2). Catalysed by glucokinase: IJ09_03315.
  beta-D-Glucose 1-phosphate <=> D-Glucose 6-phosphate (R11310, EC 5.4.2.6). Catalysed by beta-phosphoglucomutase: IJ09_10540.
  D-Glucose 6-phosphate <=> D-Fructose 6-phosphate (R00771, EC 5.3.1.9). Catalysed by glucose-6-phosphate isomerase: IJ09_12975.
  alpha,alpha'-Trehalose 6-phosphate => D-Glucose + D-Glucose 6-phosphate. H2O + alpha,alpha'-Trehalose 6-phosphate <=> D-Glucose + D-Glucose 6-phosphate (R00837, EC 3.2.1.93). Catalysed by trehalose-6-phosphate hydrolase: IJ09_03740, IJ09_06020.
  alpha,alpha-Trehalose => alpha,alpha'-Trehalose 6-phosphate. alpha,alpha-Trehalose + Protein N(pi)-phospho-L-histidine <=> alpha,alpha'-Trehalose 6-phosphate + Protein histidine (R02780, EC 2.7.1.201). Catalysed by sugar PTS system EIIA component: IJ09_05205; trehalose PTS system EIIBC or EIIBCA component: IJ09_03735.
  Cellobiose => D-Glucose. Cellobiose + H2O <=> 2 D-Glucose (R00306, EC 3.2.1.21). Catalysed by beta-glucosidase: IJ09_01210, IJ09_10800; beta-glucosidase: IJ09_08460.
  Cellobiose => 6-Phospho-beta-D-glucosyl-(1,4)-D-glucose. Protein N(pi)-phospho-L-histidine + Cellobiose <=> Protein histidine + 6-Phospho-beta-D-glucosyl-(1,4)-D-glucose (R11172, EC 2.7.1.205). Catalysed by cellobiose PTS system EIIA component: IJ09_01260, IJ09_05715, IJ09_05955, IJ09_08750, IJ09_10805, IJ09_10875, IJ09_11305, IJ09_13615; cellobiose PTS system EIIB component: IJ09_01255, IJ09_04810, IJ09_05725, IJ09_05950, IJ09_08450, IJ09_08760, IJ09_10795, IJ09_10890, IJ09_11315, IJ09_12945; cellobiose PTS system EIIC component: IJ09_05720, IJ09_05805, IJ09_05945, IJ09_08455, IJ09_08765, IJ09_10205, IJ09_10790, IJ09_10885, IJ09_11170, IJ09_11310.
  6-Phospho-beta-D-glucosyl-(1,4)-D-glucose => D-Glucose 6-phosphate + D-Glucose. 6-Phospho-beta-D-glucosyl-(1,4)-D-glucose + H2O <=> D-Glucose + D-Glucose 6-phosphate (R00839, EC 3.2.1.86). Catalysed by 6-phospho-beta-glucosidase: IJ09_07670, IJ09_07745; 6-phospho-beta-glucosidase: IJ09_05710, IJ09_06630, IJ09_07480, IJ09_08700, IJ09_08905, IJ09_08960, IJ09_10315, IJ09_10845, IJ09_10895.
  Cellodextrin => Cellobiose + D-Glucose. Cellodextrin + (n-2) H2O <=> (n-2) D-Glucose + Cellobiose (R02887, EC 3.2.1.21). Catalysed by beta-glucosidase: IJ09_01210, IJ09_10800; beta-glucosidase: IJ09_08460.
  Starch <=> Dextrin + Maltose (R02112, EC 3.2.1.133). Catalysed by cyclomaltodextrinase / maltogenic alpha-amylase / neopullulanase: IJ09_14305.
  Maltose => D-Glucose. Maltose + H2O <=> 2 D-Glucose (R00028, EC 3.2.1.20). Catalysed by alpha-glucosidase: IJ09_09450.
  Maltose => D-Glucose + beta-D-Glucose 1-phosphate. Maltose + Orthophosphate <=> D-Glucose + beta-D-Glucose 1-phosphate (R01555, EC 2.4.1.8). Catalysed by maltose phosphorylase: IJ09_14330.
  Maltose => Maltose 6'-phosphate. Protein N(pi)-phospho-L-histidine + Maltose <=> Protein histidine + Maltose 6'-phosphate (R04111, EC 2.7.1.208). Catalysed by sugar PTS system EIIA component: IJ09_05205.
  Dextrin => D-Glucose. Dextrin + H2O <=> D-Glucose + Dextrin (R01791, EC 3.2.1.10). Catalysed by oligo-1,6-glucosidase: IJ09_08990, IJ09_09445.
  Cyclomaltodextrin => Maltodextrin. Cyclomaltodextrin + H2O <=> Maltodextrin (R03122, EC 3.2.1.54). Catalysed by cyclomaltodextrinase / maltogenic alpha-amylase / neopullulanase: IJ09_14305.
  Maltodextrin => Maltose. Maltodextrin + H2O <=> Maltose (R11262, EC 3.2.1.133). Catalysed by cyclomaltodextrinase / maltogenic alpha-amylase / neopullulanase: IJ09_14305.
  Sucrose => D-Glucose + D-Fructose. Sucrose + H2O <=> D-Fructose + D-Glucose (R00801, EC 3.2.1.10, 3.2.1.20). Catalysed by oligo-1,6-glucosidase: IJ09_08990, IJ09_09445; alpha-glucosidase: IJ09_09450.
  D-Fructose => D-Fructose 6-phosphate. ATP + D-Fructose <=> ADP + D-Fructose 6-phosphate (R00760, EC 2.7.1.4). Catalysed by fructokinase: IJ09_06265.
  Sucrose <=> D-Fructose + D-Glucose 1-phosphate. Sucrose + Orthophosphate <=> D-Fructose + D-Glucose 1-phosphate (R00803, EC 2.4.1.7). Catalysed by sucrose phosphorylase: IJ09_08985.
  Isomaltose => D-Glucose. Isomaltose + H2O <=> alpha-D-Glucose + D-Glucose (R01718, EC 3.2.1.10). Catalysed by oligo-1,6-glucosidase: IJ09_08990, IJ09_09445.
  beta-D-Glucoside => D-Glucose. beta-D-Glucoside + H2O <=> D-Glucose + ROH (R03527, EC 3.2.1.21). Catalysed by beta-glucosidase: IJ09_01210, IJ09_10800; beta-glucosidase: IJ09_08460.
